A KEGG organism pathway
Organism: Sulfolobus acidocaldarius Ron12/I (Prokaryotes > Archaea > Thermoproteota > Sulfolobus)
The steps and any description are KEGG's general ones. This genome's genes are matched to them by orthology.
Only part of this genome's gene assignments is listed here.

Reactions
* Uroporphyrinogen III => Precorrin 2. 2 S-Adenosyl-L-methionine + Uroporphyrinogen III <=> 2 S-Adenosyl-L-homocysteine + Precorrin 2 (R03194, EC 2.1.1.107). Catalysed by uroporphyrin-III C-methyltransferase: SacRon12I_04420.
* Cobalt-precorrin 4 => Cobalt-precorrin 5A. Cobalt-precorrin 4 + S-Adenosyl-L-methionine <=> Cobalt-precorrin 5A + S-Adenosyl-L-homocysteine (R05810, EC 2.1.1.271). Catalysed by precorrin-4/cobalt-precorrin-4 C11-methyltransferase: SacRon12I_01935.
* Cobalt-precorrin 5A => Cobalt-precorrin 5B. Cobalt-precorrin 5A + H2O <=> Cobalt-precorrin 5B + Acetaldehyde (R07772, EC 3.7.1.12). Catalysed by cobalt-precorrin 5A hydrolase: SacRon12I_11575.
* Cobalt-precorrin 5B => Cobalt-precorrin 6. Cobalt-precorrin 5B + S-Adenosyl-L-methionine <=> Cobalt-precorrin 6 + S-Adenosyl-L-homocysteine (R07773, EC 2.1.1.195). Catalysed by cobalt-precorrin-5B (C1)-methyltransferase: cbiD (SacRon12I_01950).
* Cobalt-dihydro-precorrin 6 => Cobalt-precorrin 7. Cobalt-dihydro-precorrin 6 + S-Adenosyl-L-methionine <=> Cobalt-precorrin 7 + S-Adenosyl-L-homocysteine + CO2 (R07774, EC 2.1.1.196). Catalysed by cobalt-precorrin-6B (C15)-methyltransferase: cbiT (SacRon12I_01945).
* Precorrin 4 => Precorrin 5. S-Adenosyl-L-methionine + Precorrin 4 <=> S-Adenosyl-L-homocysteine + Precorrin 5 (R05181, EC 2.1.1.133). Catalysed by precorrin-4/cobalt-precorrin-4 C11-methyltransferase: SacRon12I_01935.
* L-Glutamate => L-Glutamyl-tRNA(Glu). tRNA(Glu) + L-Glutamate + ATP <=> L-Glutamyl-tRNA(Glu) + Diphosphate + AMP (R05578, EC 6.1.1.17). Catalysed by glutamyl-tRNA synthetase: gltX (SacRon12I_07385).
* L-Glutamyl-tRNA(Glu) => (S)-4-Amino-5-oxopentanoate. L-Glutamyl-tRNA(Glu) + NADPH + H+ <=> (S)-4-Amino-5-oxopentanoate + tRNA(Glu) + NADP+ (R04109, EC 1.2.1.70). Catalysed by glutamyl-tRNA reductase: hemA (SacRon12I_03755).
* Porphobilinogen => Hydroxymethylbilane. 4 Porphobilinogen + H2O <=> Hydroxymethylbilane + 4 Ammonia (R00084, EC 2.5.1.61). Catalysed by hydroxymethylbilane synthase: hemC (SacRon12I_03770).
* Cob(II)yrinate a,c diamide => Adenosyl cobyrinate a,c diamide. 2 ATP + 2 Cob(II)yrinate a,c diamide + [Reduced NADPH---hemoprotein reductase] <=> 2 Triphosphate + 2 Adenosyl cobyrinate a,c diamide + [Oxidized NADPH---hemoprotein reductase] (R12184, EC 2.5.1.17). Catalysed by cob(I)alamin adenosyltransferase: SacRon12I_07630, SacRon12I_11795.
* Adenosine-GDP-cobinamide + alpha-Ribazole => Cobamide coenzyme. Cobamide coenzyme + GMP <=> Adenosine-GDP-cobinamide + alpha-Ribazole (R05223, EC 2.7.8.26). Catalysed by adenosylcobinamide-GDP ribazoletransferase: SacRon12I_02025.
* Cob(I)yrinate a,c diamide => Adenosyl cobyrinate a,c diamide. Cob(I)yrinate a,c diamide + ATP <=> Adenosyl cobyrinate a,c diamide + Triphosphate (R05220, EC 2.5.1.17). Catalysed by cob(I)alamin adenosyltransferase: SacRon12I_07630, SacRon12I_11795.
* Heme => Heme O. Heme + H2O + trans,trans-Farnesyl diphosphate <=> Heme O + Diphosphate (R07411, EC 2.5.1.141). Catalysed by heme o synthase: ubiA (SacRon12I_07945).
* Cob(I)alamin => Cobamide coenzyme. ATP + Cob(I)alamin <=> Triphosphate + Cobamide coenzyme (R01492, EC 2.5.1.17). Catalysed by cob(I)alamin adenosyltransferase: SacRon12I_07630, SacRon12I_11795.
* Cobinamide => Adenosyl cobinamide. ATP + Cobinamide <=> Triphosphate + Adenosyl cobinamide (R07268, EC 2.5.1.17). Catalysed by cob(I)alamin adenosyltransferase: SacRon12I_07630, SacRon12I_11795.

Name of this pathway: Porphyrin metabolism - Sulfolobus acidocaldarius Ron12/I
KEGG pathway sacr00860
Class: Metabolism > Metabolism of cofactors and vitamins

Porphyrins are a group of chemical compounds with the backbone ring structure consisting of four linked pyrrole units. Metal complexes of porphyrins, as well as those of corrinoids with the one-carbon shorter ring structure, play important biological roles. They include iron-containing heme, magnesium-containing chlorophyll, nickel-containing coenzyme F430 and cobalt-containing cobamide (such as vitamin B12 coenzyme) as shown in this map.
